De Novo Triacylglycerol Biosynthesis TG(22:5(7Z,10Z,13Z,16Z,19Z)/18:4(6Z,9Z,12Z,15Z)/22:5(7Z,10Z,13Z,16Z,19Z)) (SMP0026117, PW026992)

Organism: Homo sapiens
Category: Metabolic

Description:
A triglyceride (TG, triacylglycerol, TAG, or triacylglyceride) is an ester derived from glycerol and three fatty acids. Triglycerides are the main constituents of body fat in humans and other animals, as well as vegetable fat. They are also present in the blood to enable the bidirectional transference of adipose fat and blood glucose from the liver, and are a major component of human skin oils. (Wikipedia) De novo biosynthesis of triglycerides is also known as the phosphatidic acid pathway, and it is mainly associated with the liver and adipose tissue. All membrane-localized enzymes are coloured dark green in the image. First, dihydroxyacetone phosphate (or glycerone phosphate) from glycolysis is used by the cytosolic enzyme glycerol-3-phosphate dehydrogenase [NAD(+)] to synthesize sn-glycerol 3-phosphate. Second, the mitochondrial outer membrane enzyme glycerol-3-phosphate acyltransferase esterifies an acyl-group to the sn-1 position of sn-glycerol 3-phosphate to form 1-acyl-sn-glycerol 3-phosphate (lysophosphatidic acid or LPA). The next three steps are localized to the endoplasmic reticulum membrane. The enzyme 1-acyl-sn-glycerol-3-phosphate acyltransferase converts LPA into phosphatidic acid (1,2-diacyl-sn-glycerol 3-phosphate) by esterifying an acyl-group to the sn-2 position of the glycerol backbone. Next, magnesium-dependent phosphatidate phosphatase catalyzes the conversion of phosphatidic acid into diacylglycerol. Last, the enzyme diacylglycerol O-acyltransferase synthesizes triacylglycerol from diacylglycerol and a fatty acyl-CoA.

Reactions and transport:
1. NADH + Dihydroxyacetone phosphate + Hydrogen Ion => NAD + Glycerol 3-phosphate; enzyme: Glycerol-3-phosphate dehydrogenase [NAD(+)], cytoplasmic (GPD1)
2. Clupanodonoyl-CoA + Glycerol 3-phosphate => Coenzyme A + LPA(22:5(7Z,10Z,13Z,16Z,19Z)/0:0); enzyme: Glycerol-3-phosphate acyltransferase 1, mitochondrial (GPAM)
3. LPA(22:5(7Z,10Z,13Z,16Z,19Z)/0:0) + Stearidonoyl-CoA => Coenzyme A + PA(22:5(7Z,10Z,13Z,16Z,19Z)/18:4(6Z,9Z,12Z,15Z)); enzyme: 1-acyl-sn-glycerol-3-phosphate acyltransferase alpha (AGPAT1)
4. Water + PA(22:5(7Z,10Z,13Z,16Z,19Z)/18:4(6Z,9Z,12Z,15Z)) => DG(22:5(7Z,10Z,13Z,16Z,19Z)/18:4(6Z,9Z,12Z,15Z)/0:0) + Phosphate; enzyme: Phosphatidate phosphatase LPIN1 (LPIN1)
5. DG(22:5(7Z,10Z,13Z,16Z,19Z)/18:4(6Z,9Z,12Z,15Z)/0:0) + Clupanodonoyl-CoA => Coenzyme A + TG(22:5(7Z,10Z,13Z,16Z,19Z)/18:4(6Z,9Z,12Z,15Z)/22:5(7Z,10Z,13Z,16Z,19Z)); enzyme: Diacylglycerol O-acyltransferase 1 (DGAT1)

Linked pathways:
Glycolysis via Dihydroxyacetone phosphate

Proteins:
Glycerol-3-phosphate acyltransferase 1, mitochondrial (GPAM, Q9HCL2); Glycerol-3-phosphate dehydrogenase [NAD(+)], cytoplasmic (GPD1, P21695); 1-acyl-sn-glycerol-3-phosphate acyltransferase alpha (AGPAT1, Q99943); Diacylglycerol O-acyltransferase 1 (DGAT1, O75907); Phosphatidate phosphatase LPIN1 (LPIN1, Q14693)

Metabolites:
Clupanodonoyl-CoA; Coenzyme A; DG(22:5(7Z,10Z,13Z,16Z,19Z)/18:4(6Z,9Z,12Z,15Z)/0:0); Dihydroxyacetone phosphate; Glycerol 3-phosphate; Hydrogen Ion; LPA(22:5(7Z,10Z,13Z,16Z,19Z)/0:0); NAD; NADH; PA(22:5(7Z,10Z,13Z,16Z,19Z)/18:4(6Z,9Z,12Z,15Z)); Phosphate; Stearidonoyl-CoA; TG(22:5(7Z,10Z,13Z,16Z,19Z)/18:4(6Z,9Z,12Z,15Z)/22:5(7Z,10Z,13Z,16Z,19Z)); Water

References:
PMID 18238778, PMID 21873652, PMID 16214399, PMID 8944226, PMID 24549054, PMID 7772607, PMID 14702039, PMID 17974005